AGORA2 Escherichia coli O145 H28 str 4865 96: CoA synthesis
Organism: Escherichia coli O145 H28 str 4865 96
12 reactions and 10 genes.

1. 3-methyl-2-oxobutanoate hydroxymethyltransferase, EC 2.1.2.11
   3-methyl-2-oxobutanoate + H2O + 5,10-Methylenetetrahydrofolate => 2-Dehydropantoate + 5,6,7,8-Tetrahydrofolate  (cytosol)
   Genes: 1078035.3.617.peg

2. 2-dehydropantoate 2-reductase, EC 1.1.1.169
   2-Dehydropantoate + H+ + NADPH => NADP+ + (R)-Pantoate  (cytosol)
   Genes: 1078035.3.3475.peg

3. pantothenate synthase, EC 6.3.2.1
   beta-alanine + ATP + (R)-Pantoate => AMP + H+ + (R)-Pantothenate + Diphosphate  (cytosol)
   Genes: 1078035.3.616.peg

4. Pantothenate Kinase, EC 2.7.1.33
   ATP + (R)-Pantothenate => D-4-Phosphopantothenate + ADP + H+  (cytosol)
   Genes: 1078035.3.3332_7.peg

5. Phosphopantothenate-Cysteine Ligase, EC 6.3.2.-, 6.3.2.5
   D-4-Phosphopantothenate + ATP + L-cysteine => N-((R)-4-Phosphopantothenoyl)-L-cysteine + AMP + H+ + Diphosphate  (cytosol)
   Genes: DC23_RS10640

6. Phosphopantothenoylcysteine Decarboxylase, EC 4.1.1.36
   N-((R)-4-Phosphopantothenoyl)-L-cysteine + H+ => CO2 + Pantetheine 4-phosphate  (cytosol)
   Genes: 1078035.3.4106.peg

7. Phosphopantetheine Adenylyltransferase (Ec 2.7.7.3)
   ATP + H+ + Pantetheine 4-phosphate => Dephospho-CoA + Diphosphate  (cytosol)
   Genes: 1078035.3.4111_15.peg

8. Dephospho Coenzyme A Kinase, EC 2.7.1.24
   ATP + Dephospho-CoA => ADP + CoA + H+  (cytosol)
   Genes: 1078035.3.584_12.peg

9. ATP:Pantothenate 4-Phosphotransferase, EC 2.7.1.33
   ATP + pantetheine <=> ADP + H+ + Pantetheine 4-phosphate  (cytosol)
   Genes: 1078035.3.3332_7.peg

10. (R)-4-Phosphopantothenate:L-Cysteine Ligase Ec:6.3.2.5
   D-4-Phosphopantothenate + CTP + L-cysteine => N-((R)-4-Phosphopantothenoyl)-L-cysteine + CMP + H+ + Diphosphate  (cytosol)
   Genes: 1078035.3.4106.peg

11. acyl-carrier protein synthase, EC 2.7.8.7
   apoprotein + CoA => acyl carrier protein + H+ + adenosine 3,5-bismonophosphate(4-)  (cytosol)
   Genes: DC23_RS06225

12. [acyl-carrier-protein] phosphodiesterase, EC 3.1.4.14
   acyl carrier protein + H2O => apoprotein + H+ + Pantetheine 4-phosphate  (cytosol)
   Genes: DC23_RS10065